Path2Models BMID000000142338: Lipoic acid metabolism
Organism: Escherichia coli (strain B / BL21-DE3)
6 reactions and 4 genes.
The model assigns no subsystems; reactions are grouped by the KEGG pathway of their KEGG reaction, so a group may be only a fragment of its pathway. Arrows are two-way because the pipeline did not curate directions.

1. R07771, EC 2.7.7.63
   AMP + a [lipoyl-carrier protein] N6-lipoyl-L-lysine <=> lipoyl-AMP(1-) + apoprotein  (intracellular)
   Genes: ECD_04262
   KEGG R07771

2. ATP:lipoate adenylyltransferase, EC 2.7.7.63
   H(+) + lipoate + ATP <=> diphosphate(3-) + lipoyl-AMP(1-)  (intracellular)
   Genes: ECD_04262 or MetaCyc_GIYE_4320_MONOMER
   KEGG R07770

3. lipoyl-[acp]:protein N6-lipoyltransferase, EC 2.3.1.181
   holo-[acyl-carrier protein] + a [lipoyl-carrier protein] N6-lipoyl-L-lysine <=> Lipoyl-[acp] + apoprotein  (intracellular)
   Genes: ECD_00599
   KEGG R07769

4. octanoyl-[acp]:sulfur sulfurtransferase, EC 2.8.1.8
   2 5'-deoxyadenosine + 2 L-methionine zwitterion + Lipoyl-[acp] <=> 2 S-adenosyl-L-methionine + 2 a sulfur acceptor + octanoyl-[acyl-carrier protein]  (intracellular)
   Genes: ECD_00597
   KEGG R07768

5. protein N6-(octanoyl)lysine:sulfur sulfurtransferase, EC 2.8.1.8
   2 5'-deoxyadenosine + 2 L-methionine zwitterion + a [lipoyl-carrier protein] N6-lipoyl-L-lysine <=> 2 S-adenosyl-L-methionine + Protein N6-(octanoyl)lysine + 2 a sulfur acceptor  (intracellular)
   Genes: ECD_00597
   KEGG R07767

6. octanoyl-[acp]:protein N6-octanoyltransferase, EC 2.3.1.181
   apoprotein + octanoyl-[acyl-carrier protein] <=> Protein N6-(octanoyl)lysine + holo-[acyl-carrier protein]  (intracellular)
   Genes: ECD_00599
   KEGG R07766

Genes: ECD_00597, ECD_00599, ECD_04262, MetaCyc_GIYE_4320_MONOMER